Cardiolipin Biosynthesis CL(18:0/16:1(9Z)/22:5(7Z,10Z,13Z,16Z,19Z)/18:0) (SMP0028004, PW028881)

Organism: Homo sapiens
Category: Metabolite Pathway / Metabolic

Summary:
Cardiolipin (CL) is an important component of the inner mitochondrial membrane where it constitutes about 20% of the total lipid composition. It is essential for the optimal function of numerous enzymes that are involved in mitochondrial energy metabolism. (Wikipedia) Cardiolipin biosynthesis occurs mainly in the mitochondria, but there also exists an alternative synthesis route for CDP-diacylglycerol that takes place in the endoplasmic reticulum. This second route may supplement this pathway. All membrane-localized enzymes are coloured dark green in the image. First, dihydroxyacetone phosphate (or glycerone phosphate) from glycolysis is used by the cytosolic enzyme glycerol-3-phosphate dehydrogenase [NAD(+)] to synthesize sn-glycerol 3-phosphate. Second, the mitochondrial outer membrane enzyme glycerol-3-phosphate acyltransferase esterifies an acyl-group to the sn-1 position of sn-glycerol 3-phosphate to form 1-acyl-sn-glycerol 3-phosphate (lysophosphatidic acid or LPA). Third, the enzyme 1-acyl-sn-glycerol-3-phosphate acyltransferase converts LPA into phosphatidic acid (PA or 1,2-diacyl-sn-glycerol 3-phosphate) by esterifying an acyl-group to the sn-2 position of the glycerol backbone. PA is then transferred to the inner mitochondrial membrane to continue cardiolipin synthesis. Fourth, magnesium-dependent phosphatidate cytidylyltransferase catalyzes the conversion of PA into CDP-diacylglycerol. Fifth, CDP-diacylglycerol--glycerol-3-phosphate 3-phosphatidyltransferase synthesizes phosphatidylglycerophosphate (PGP). Sixth, phosphatidylglycerophosphatase and protein-tyrosine phosphatase dephosphorylates PGP to form phosphatidylglycerol (PG). Last, cardiolipin synthase catalyzes the synthesis of cardiolipin by transferring a phosphatidyl group from a second CDP-diacylglycerol to PG. It requires a divalent metal cation cofactor.

Reactions and transport:
1. NADH + Dihydroxyacetone phosphate + Hydrogen Ion => NAD + Glycerol 3-phosphate; enzyme: Glycerol-3-phosphate dehydrogenase [NAD(+)], cytoplasmic (GPD1)
2. Stearoyl-CoA + Glycerol 3-phosphate => Coenzyme A + LPA(18:0/0:0); enzyme: Glycerol-3-phosphate acyltransferase 1, mitochondrial (GPAM)
3. LPA(18:0/0:0) + Palmitoleyl-CoA => Coenzyme A + PA(18:0/16:1(9Z)); enzyme: 1-acyl-sn-glycerol-3-phosphate acyltransferase epsilon (AGPAT5)
4. Cytidine triphosphate + PA(18:0/16:1(9Z)) => Pyrophosphate + CDP-DG(18:0/16:1(9Z)); enzyme: Phosphatidate cytidylyltransferase 2 (CDS2); EC 2.7.7.41
5. CDP-DG(18:0/16:1(9Z)) + Glycerol 3-phosphate => Cytidine monophosphate + PGP(18:0/16:1(9Z)); enzyme: CDP-diacylglycerol--glycerol-3-phosphate 3-phosphatidyltransferase, mitochondrial (PGS1); EC 2.7.8.5
6. Water + PGP(18:0/16:1(9Z)) => PG(18:0/16:1(9Z)) + Phosphate; enzyme: Phosphatidylglycerophosphatase and protein-tyrosine phosphatase 1 (PTPMT1)
7. CDP-DG(22:5(7Z,10Z,13Z,16Z,19Z)/18:0) + PG(18:0/16:1(9Z)) => Cytidine monophosphate + CL(18:0/16:1(9Z)/22:5(7Z,10Z,13Z,16Z,19Z)/18:0); enzyme: Cardiolipin synthase (CRLS1)

Linked pathways:
Glycolysis via Dihydroxyacetone phosphate

Proteins:
Phosphatidate cytidylyltransferase 2 (CDS2, O95674); Cardiolipin synthase (CRLS1, Q9UJA2); CDP-diacylglycerol--glycerol-3-phosphate 3-phosphatidyltransferase, mitochondrial (PGS1, Q32NB8); Glycerol-3-phosphate acyltransferase 1, mitochondrial (GPAM, Q9HCL2); Glycerol-3-phosphate dehydrogenase [NAD(+)], cytoplasmic (GPD1, P21695); Phosphatidylglycerophosphatase and protein-tyrosine phosphatase 1 (PTPMT1, Q8WUK0); 1-acyl-sn-glycerol-3-phosphate acyltransferase epsilon (AGPAT5, Q9NUQ2)

Metabolites:
CDP-DG(18:0/16:1(9Z)); CDP-DG(22:5(7Z,10Z,13Z,16Z,19Z)/18:0); CL(18:0/16:1(9Z)/22:5(7Z,10Z,13Z,16Z,19Z)/18:0); Coenzyme A; Cytidine monophosphate; Cytidine triphosphate; Dihydroxyacetone phosphate; Glycerol 3-phosphate; Hydrogen Ion; LPA(18:0/0:0); NAD; NADH; PA(18:0/16:1(9Z)); PG(18:0/16:1(9Z)); PGP(18:0/16:1(9Z)); Palmitoleyl-CoA; Phosphate; Pyrophosphate; Stearoyl-CoA; Water

References:
PMID 16678169, PMID 21173190, PMID 22409430, PMID 18238778, PMID 16460752, PMID 24549054, PMID 7772607, PMID 14702039, PMID 17974005